iAbaylyiv4 (desmondlun/MOST): flavin biosynthesis II (archaea)
Organism: Acinetobacter baylyi ADP1
5 reactions and 5 genes.
The model file names no subsystems; reactions are grouped by the subsystem or pathway that their identifiers have in BiGG, VMH, KEGG or MetaCyc, so a group may be only a fragment of its pathway.

1. 3,4-dihydroxy-2-butanone-4-phosphate synthase (DIOHBUTANONEPSYN-RXN)
   ribulose-5-phosphate <=> formate + 3,4-dihydroxy-2-butanone-4-p  (cytosol)
   Genes: ribB [ACIAD2913] or ribBA [ACIAD3570]

2. lumazine synthase (LUMAZINESYN-RXN)
   5-amino-6-ribitylamino-2,4(1h,3h)-pyrimidinedione + 3,4-dihydroxy-2-butanone-4-p => phosphate + 6,7-dimethyl-8-(1-d-ribityl)lumazine + 2 h2o  (cytosol)
   Genes: ribH [ACIAD3571]

3. riboflavin synthase (RIBOFLAVIN-SYN-RXN)
   2 6,7-dimethyl-8-(1-d-ribityl)lumazine <=> 5-amino-6-ribitylamino-2,4(1h,3h)-pyrimidinedione + riboflavin  (cytosol)
   Genes: ACIAD_RS01175 [ACIAD0249]

4. pyrimidine phosphatase (RIBOPHOSPHAT-RXN)
   5-amino-2,6-dioxy-4-(5'-phosphoribitylamino)pyrimidine + h2o => phosphate + 5-amino-6-ribitylamino-2,4(1h,3h)-pyrimidinedione  (cytosol)

5. fmn adenylyltransferase (FADSYN-RXN)
   fmn + atp <=> fad + pyrophosphate  (cytosol)
   Genes: ribF [ACIAD0023]

Genes: ribB, ribBA, ACIAD_RS01175, ribH, ribF